Path2Models BMID000000141057: Carbon fixation pathways in prokaryotes
Organism: Clostridium saccharolyticum (strain ATCC 35040 / DSM 2544 / NRCC 2533 / WM1)
22 reactions and 51 genes.
The model assigns no subsystems; reactions are grouped by the KEGG pathway of their KEGG reaction, so a group may be only a fragment of its pathway. Arrows are two-way because the pipeline did not curate directions.

- H2O + fumarate(2-) <=> (S)-malate in the intracellular. (S)-malate hydro-lyase (fumarate-forming) (EC 4.2.1.2), encoded by Closa_0014 or Closa_0015.
- H(+) + NADH(2-) + oxaloacetate <=> NAD(+) + (S)-malate in the intracellular. (S)-malate:NAD+ oxidoreductase (EC 1.1.1.299, 1.1.1.37, 1.1.1.38), no gene assigned.
- H(+) + NADH(2-) + (6R)-5,10-methylenetetrahydrofolate <=> 5-methyltetrahydrofolate(2-) + NAD(+) in the intracellular. 5-methyltetrahydrofolate:NAD+ oxidoreductase (EC 1.5.1.20), encoded by Closa_2454 or MetaCyc_GHTP_2518_MONOMER.
- H2O + cis-aconitate(3-) <=> isocitrate(3-) in the intracellular. isocitrate hydro-lyase (cis-aconitate-forming) (EC 4.2.1.3), encoded by Closa_2134.
- CO(2) + 2-oxoglutarate + NADPH <=> NADP(+) + isocitrate(3-) in the intracellular. Isocitrate:NADP+ oxidoreductase (decarboxylating) (EC 1.1.1.42), encoded by Closa_3348.
- H(+) + malonyl-CoA(5-) + NADPH <=> CoA + 3-oxopropanoate + NADP(+) in the intracellular. 3-oxopropanoate:NADP+ oxidoreductase (CoA-malonylating) (EC 1.2.1.-, 1.2.1.18, 1.2.1.75), encoded by Closa_3966.
- (6R)-5,10-methylenetetrahydrofolate + NADP(+) <=> (6R)-5,10-methenyltetrahydrofolate + NADPH in the intracellular. 5,10-methylenetetrahydrofolate:NADP+ oxidoreductase (EC 1.5.1.5), encoded by Closa_1136 or Closa_3268 or MetaCyc_GHTP_1182_MONOMER or MetaCyc_GHTP_3336_MONOMER.
- H2O + (6R)-5,10-methenyltetrahydrofolate <=> H(+) + 10-formyltetrahydrofolate(2-) in the intracellular. 5,10-Methenyltetrahydrofolate 5-hydrolase (decyclizing) (EC 3.5.4.9, 6.3.4.3), encoded by Closa_1136 or Closa_3268 or MetaCyc_GHTP_3336_MONOMER or MetaCyc_GHTP_1182_MONOMER.
- ATP + formate + (6S)-5,6,7,8-tetrahydrofolate <=> 10-formyltetrahydrofolate(2-) + ADP + phosphate in the intracellular. Formate:tetrahydrofolate ligase (ADP-forming) (EC 3.5.4.9, 6.3.4.3), encoded by Closa_1135 or Closa_2130 or Closa_1609 or Closa_2180 or MetaCyc_GHTP_1181_MONOMER or MetaCyc_GHTP_2189_MONOMER.
- H2O + cis-aconitate(3-) <=> citrate in the intracellular. citrate hydro-lyase (cis-aconitate-forming) (EC 4.2.1.3, 4.2.1.4), encoded by Closa_2134 or MetaCyc_GHTP_2193_MONOMER.
- CoA + citrate + ATP <=> acetyl-CoA(4-) + oxaloacetate + ADP + phosphate in the intracellular. acetyl-CoA:oxaloacetate C-acetyltransferase [(pro-S)-carboxymethyl-forming, ADP-phosphorylating] (EC 2.3.3.8, 4.1.3.6), encoded by Closa_2133 or Closa_4225.
- CoA + acetyl phosphate(2-) <=> acetyl-CoA(4-) + phosphate in the intracellular. acetyl-CoA:phosphate acetyltransferase (EC 2.3.1.8), encoded by Closa_1824 or Closa_1864 or Closa_1893 or Closa_4006 or MetaCyc_GHTP_1920_MONOMER.
- H(+) + malonyl-CoA(5-) + ADP + phosphate <=> acetyl-CoA(4-) + ATP + bicarbonate in the intracellular. Acetyl-CoA:carbon-dioxide ligase (ADP-forming) (EC 6.4.1.2), encoded by Closa_0036 or Closa_0038 or Closa_0039.
- pyruvate + ATP + bicarbonate <=> H(+) + oxaloacetate + ADP + phosphate in the intracellular. Pyruvate:carbon-dioxide ligase (ADP-forming) (EC 6.4.1.1), encoded by Closa_1327 or Closa_1328 or Closa_2394 or MetaCyc_GHTP_1377_MONOMER.
- H(+) + oxaloacetate + phosphate <=> CO(2) + H2O + phosphoenolpyruvate in the intracellular. phosphate:oxaloacetate carboxy-lyase (adding phosphate;phosphoenolpyruvate-forming) (EC 4.1.1.31), encoded by Closa_2199.
- CO(2) + reduced ferredoxin <=> oxidized ferredoxin + H2O + carbon monoxide(1+) in the intracellular. carbon-monoxide,water:ferredoxin oxidoreductase (EC 1.2.7.4), encoded by Closa_0659 or Closa_0921 or Closa_1025 or Closa_2309.
- H(+) + CO(2) + reduced ferredoxin + acetyl-CoA(4-) <=> CoA + oxidized ferredoxin + pyruvate in the intracellular. pyruvate:ferredoxin 2-oxidoreductase (CoA-acetylating) (EC 1.2.7.-, 1.2.7.1), encoded by Closa_1699 or Closa_0317 or Closa_1168 or Closa_1531 or Closa_4018 or MetaCyc_GHTP_1753_MONOMER.
- 2 H(+) + CO(2) + 2 reduced ferredoxin + succinyl-CoA(5-) <=> CoA + 2 oxidized ferredoxin + 2-oxoglutarate in the intracellular. 2-oxoglutarate:ferredoxin oxidoreductase (decarboxylating) (EC 1.2.7.3), encoded by Closa_1168 or Closa_1531.
- pyruvate + ATP + phosphate <=> H(+) + diphosphate(3-) + AMP + phosphoenolpyruvate in the intracellular. ATP:pyruvate,phosphate phosphotransferase (EC 2.7.9.1), encoded by Closa_0915 or MetaCyc_GHTP_961_MONOMER.
- H2O + pyruvate + ATP <=> 2 H(+) + AMP + phosphoenolpyruvate + phosphate in the intracellular. ATP:pyruvate,water phosphotransferase (EC 2.7.9.2), encoded by Closa_1338 or Closa_4217 or Closa_0670.
- acetyl phosphate(2-) + ADP <=> acetate + ATP in the intracellular. ATP:acetate phosphotransferase (EC 2.7.2.1, 2.7.2.15), encoded by Closa_1894 or MetaCyc_GHTP_1953_MONOMER.
- H2O + crotonoyl-CoA(4-) <=> (S)-3-hydroxybutanoyl-CoA(4-) in the intracellular. (S)-3-Hydroxybutanoyl-CoA hydro-lyase (EC 4.2.1.-, 4.2.1.116, 4.2.1.17, 4.2.1.55), encoded by MetaCyc_GHTP_4011_MONOMER.

Genes: Closa_0014, Closa_0015, Closa_2134, MetaCyc_GHTP_2193_MONOMER, Closa_1824, Closa_1864, Closa_1893, Closa_4006, MetaCyc_GHTP_1920_MONOMER, Closa_1894, MetaCyc_GHTP_1953_MONOMER, Closa_3348, Closa_0915, MetaCyc_GHTP_961_MONOMER, Closa_1338, Closa_4217, Closa_0670, Closa_0036, Closa_0038, Closa_0039, Closa_3966, Closa_2454, MetaCyc_GHTP_2518_MONOMER, Closa_1136, Closa_3268, MetaCyc_GHTP_3336_MONOMER, MetaCyc_GHTP_1182_MONOMER, Closa_1135, Closa_2130, Closa_1609, Closa_2180, MetaCyc_GHTP_1181_MONOMER, MetaCyc_GHTP_2189_MONOMER, Closa_0659, Closa_0921, Closa_1025, Closa_2309, Closa_1699, Closa_0317, Closa_1168, Closa_1531, Closa_4018, MetaCyc_GHTP_1753_MONOMER, Closa_2133, Closa_4225, Closa_2199, Closa_1327, Closa_1328, Closa_2394, MetaCyc_GHTP_1377_MONOMER, MetaCyc_GHTP_4011_MONOMER